AGORA2 Escherichia coli KTE24: Valine, leucine, and isoleucine metabolism
Organism: Escherichia coli KTE24
32 reactions and 38 genes.

- 2 isobutyryl-CoA(4-) + O2 → 2 2-Methylprop-2-enoyl-CoA + 2 H2O in the cytosol. acyl-CoA dehydrogenase (Isobutiryl-CoA) (EC 1.3.8.1), encoded by WEG_RS10770.
- L-leucine ⇌ (3R)-beta-Leucine in the cytosol. (2S)-alpha-Leucine 2,3-aminomutase, encoded by WEG_RS08465.
- (R)-2,3-Dihydroxy-3-methylbutanoate → 3-methyl-2-oxobutanoate + H2O in the cytosol. dihydroxy-acid dehydratase (2,3-dihydroxy-3-methylbutanoate) (EC 4.2.1.9), encoded by 1169343.3.4701.peg.
- 3-Carboxy-3-hydroxy-4-methylpentanoate + CoA + H+ ⇌ 3-methyl-2-oxobutanoate + Acetyl-CoA + H2O in the cytosol. 3-methyl-2-oxobutanoate synthase (EC 2.3.3.13, 4.1.3.12), encoded by 1169343.3.366.peg.
- 2-Oxoglutarate + L-valine ⇌ 3-methyl-2-oxobutanoate + L-glutamate in the cytosol. Valine Transaminase (EC 2.6.1.42, 2.6.1.6), encoded by 1169343.3.4700_18.peg.
- Pyruvate + L-valine ⇌ 3-methyl-2-oxobutanoate + L-alanine in the cytosol. Valine-pyruvate aminotransferase, reversible (EC 2.6.1.66), encoded by 1169343.3.4450.peg.
- 2-Oxoglutarate + L-isoleucine ⇌ 3-methyl-2-oxopentanoate + L-glutamate in the cytosol. Isoleucine Transaminase (EC 2.6.1.42), encoded by 1169343.3.4700_18.peg.
- 3-methyl-2-oxopentanoate + CoA + NAD+ → 2-methylbutanoyl-CoA(4-) + CO2 + NADH in the cytosol. 2-oxoisovalerate dehydrogenase (acylating; 3-methyl-2-oxopentanoate) (EC 1.2.1.25), no gene assigned.
- 2 2-methylbutanoyl-CoA(4-) + O2 → 2 2-methylcrotonoyl-CoA(4-) + 2 H2O in the cytosol. (S)-2-methylbutanoyl-CoA:oxygen 2,3-oxidoreductase (EC 1.3.8.1), encoded by WEG_RS10770.
- 2-Oxoglutarate + L-leucine ⇌ 4-methyl-2-oxopentanoate + L-glutamate in the cytosol. Leucine Transaminase (EC 2.6.1.42, 2.6.1.6, 2.6.1.67), encoded by 1169343.3.4700_18.peg.
- 4-methyl-2-oxopentanoate + CoA + NAD+ ⇌ CO2 + Isovaleryl-CoA + NADH in the cytosol. 2-oxoisovalerate dehydrogenase (acylating; 4-methyl-2-oxopentaoate) (EC 1.2.1.25), no gene assigned.
- 3-hydroxy-2-methylpropanoate + NAD+ → 2-methyl-3-oxopropanoate + H+ + NADH in the cytosol. 3 hydroxyisobutyrate dehydrogenase (EC 1.1.1.31), encoded by WEG_RS00025 or WEG_RS08095.
- D-erythro-3-Methylmalate + NAD+ → 2-Oxobutanoate + CO2 + NADH in the cytosol. (2R,3S)-3-methylmalate:NAD+ oxidoreductase, encoded by 1169343.3.365.peg.
- 2-Oxobutanoate + Hydroxy ethyl Thiamin diphosphate ⇌ (S)-2-Aceto-2-hydroxybutanoate + Thiamine diphosphate in the cytosol. (S)-2-Aceto-2-hydroxybutanoate pyruvate-lyase (carboxylating) (EC 2.2.1.6), encoded by 1169343.3.368_6.peg or 1169343.3.369_7.peg or 1169343.3.4607_7.peg or 1169343.3.4608_6.peg or 1169343.3.4698_6.peg or 1169343.3.4699_7.peg.
- (S)-2-Aceto-2-hydroxybutanoate ⇌ (R)-3-Hydroxy-3-methyl-2-oxopentanoate in the cytosol. (S)-2-Aceto-2-hydroxybutanoate isomerase (EC 1.1.1.86, 5.4.99.3), encoded by (WEG_RS00450 or WP_000024951.1) or (WP_000024951.1 or WEG_RS00450).
- (R)-2,3-Dihydroxy-3-methylpentanoate + NADP+ ⇌ (R)-3-Hydroxy-3-methyl-2-oxopentanoate + H+ + NADPH in the cytosol. (R)-2,3-Dihydroxy-3-methylpentanoate:NADP+ oxidoreductase (EC 1.1.1.86), encoded by (WEG_RS00450 or WP_000024951.1) or (WP_000024951.1 or WEG_RS00450).
- (S)-2-Aceto-2-hydroxybutanoate + H+ + NADPH ⇌ (R)-2,3-Dihydroxy-3-methylpentanoate + NADP+ in the cytosol. ketol-acid reductoisomerase (2-Acetolactate) (EC 1.1.1.86), encoded by 1169343.3.4704.peg.
- (R)-2,3-Dihydroxy-3-methylpentanoate → 3-methyl-2-oxopentanoate + H2O in the cytosol. Dihydroxy-acid dehydratase (2,3-dihydroxy-3-methylpentanoate) (EC 4.2.1.9), encoded by 1169343.3.4701.peg.
- H+ + Pyruvate + Thiamine diphosphate → CO2 + Hydroxy ethyl Thiamin diphosphate in the cytosol. pyruvatethiamin diphosphate acetaldehydetransferase (EC 2.2.1.6), encoded by ((WEG_RS0124840 or WEG_RS00925 or WP_001252744.1 or WEG_RS00475 or WEG_RS23170) and (WEG_RS23175 or WEG_RS00480 or WEG_RS00920)) or WEG_RS22985 or (WP_000168455.1 or WP_001387298.1).
- (S)-2-Acetolactate + Thiamine diphosphate ⇌ Hydroxy ethyl Thiamin diphosphate + Pyruvate in the cytosol. 2-Acetolactate pyruvate-lyase (carboxylating) (EC 2.2.1.6), encoded by 1169343.3.368_6.peg or 1169343.3.369_7.peg or 1169343.3.4607_7.peg or 1169343.3.4608_6.peg or 1169343.3.4698_6.peg or 1169343.3.4699_7.peg.
- H+ + 2 Pyruvate → (S)-2-Acetolactate + CO2 in the cytosol. acetolactate synthase (EC 2.2.1.6), encoded by WP_000168455.1 or WP_001387298.1.
- (S)-2-Acetolactate ⇌ 2-Oxo-3-hydroxyisovalerate in the cytosol. (S)-2-Acetolactate isomerase (EC 5.4.99.3, 1.1.1.86), encoded by 1169343.3.4704.peg.
- (R)-2,3-Dihydroxy-3-methylbutanoate + NADP+ ⇌ 2-Oxo-3-hydroxyisovalerate + H+ + NADPH in the cytosol. ketol-acid reductoisomerase (2,3-dihydroxy-3-methylbutanoate) (EC 1.1.1.86), encoded by 1169343.3.4704.peg.
- (R)-2,3-Dihydroxy-3-methylbutanoate + NADP+ ⇌ (S)-2-Acetolactate + H+ + NADPH in the cytosol. ketol-acid reductoisomerase (2,3-dihydroxy-3-methylbutanoate) (EC 1.1.1.86), encoded by 1169343.3.4704.peg.
- S-Acetyldihydrolipoamide + Thiamine diphosphate → Hydroxy ethyl Thiamin diphosphate + lipoamide in the cytosol. Lipoamide synthase (EC 1.2.4.1), encoded by WEG_RS22985.
- 3-Carboxy-2-hydroxy-4-methylpentanoate + NAD+ ⇌ 3-Carboxy-4-methyl-2-oxopentanoate + H+ + NADH in the cytosol. 3-isopropylmalate dehydrogenase (EC 1.1.1.85), encoded by 1169343.3.365.peg.
- 3-Carboxy-4-methyl-2-oxopentanoate + H+ → 4-methyl-2-oxopentanoate + CO2 in the cytosol. 2-Oxo-4-methyl-3-carboxypentanoate decarboxylation (EC 1.1.1.85), no gene assigned.
- 3-Carboxy-2-hydroxy-4-methylpentanoate ⇌ 2-Isopropylmaleate + H2O in the cytosol. 3-isopropylmalate dehydratase (EC 4.2.1.33), encoded by 1169343.3.363_16.peg or 1169343.3.364_15.peg.
- 2-Isopropylmaleate + H2O ⇌ 3-Carboxy-3-hydroxy-4-methylpentanoate in the cytosol. 2-isopropylmalate hydratase (EC 4.2.1.33), encoded by 1169343.3.363_16.peg or 1169343.3.364_15.peg.
- 2-methylacetoacetyl-CoA(4-) + CoA → Acetyl-CoA + Propanoyl-CoA in the cytosol. 2-Methylacetyl-CoA thiolase (EC 2.3.1.16), encoded by WEG_RS08695 or WP_000438700.1 or WEG_RS08090 or WP_000531914.1 or WEG_RS00030.
- H+ + (S)-methylmalonyl-CoA(5-) → CO2 + Propanoyl-CoA in the cytosol. Methylmalonyl Coenzyme A Decarboxylase (EC 4.1.1.9), encoded by WEG_RS05360 or WP_016234887.1.
- L-erythro-3-Methylmalyl-CoA ⇌ H2O + H+ + Mesaconyl-CoA in the cytosol. (2R,3S)-2-methylmalyl-CoA hydro-lyase (2-methylfumaryl-CoA-forming), encoded by WEG_RS00025 or WEG_RS08095.